AGORA2 Streptococcus mutans SM4, a genome-scale metabolic model of Streptococcus mutans SM4: subsystems with one or two reactions

Benzoate degradation
- 2-Hydroxymuconate <=> 4-Oxalocrotonate in the cytosol. 4-oxalocrotonate tautomerase (EC 5.3.2.6), encoded by SMU97_RS07545.
- 2-Carboxy-2,5-dihydro-5-oxofuran-2-acetate + H+ => 5-Oxo-4,5-dihydrofuran-2-acetate + CO2 in the cytosol. 4-carboxymuconolactone decarboxylase (EC 4.1.1.44), encoded by SMU97_RS05675 or WP_002293866.1.

Zeatin biosynthesis
- ATP + Dimethylallyl diphosphate + H+ <=> Isopentenyladenosine-5-triphosphate + Diphosphate in the cytosol. 2-Isopentenyl-diphosphate:ATP delta2-isopentenyltransferase, encoded by folP [WP_002262833.1] or SMU97_RS07905.
- ADP + Dimethylallyl diphosphate + H+ <=> Isopnetenyladenosine-5-diphosphate + Diphosphate in the cytosol. 2-Isopentenyl-diphosphate:ADP delta2-isopentenyltransferase, encoded by SMU97_RS07905 or folP [WP_002262833.1].

Aminobenzoate degradation
- 4-nitrophenyl phosphate(2-) + H2O => H+ + phosphate + 4-Hydroxynitrobenzene, p-Nitrophenol in the cytosol. 4-Nitrophenyl phosphate phosphohydrolase (EC 3.1.3.1, 3.1.3.2, 3.1.3.41), encoded by I6L88_RS05345 [WP_002267402.1].
- Benzamide + H2O => benzoate + Ammonium in the cytosol. Acylamide aminohydrolase (EC 3.5.1.4), encoded by SMU97_RS04270.

Steroid metabolism
- Acetyl-CoA + cortisol <=> CoA + Hydrocortisone acetate in the cytosol. Acetyl-CoA:cortisol O-acetyltransferase, encoded by WP_002265713.1.

N-glycan degradation
- CMP-N-acetyl-beta-neuraminate(2-) + alpha-N-acetylneuraminosyl-(2->3)-beta-D-galactosyl-(1->4)-beta-D-glucosylceramide(1-) <=> CMP + GD3 + H+ in the cytosol. CMP-N-acetylneuraminate:alpha-N-acetylneuraminyl-2,3-beta-D-galactoside alpha-2,8-N-acetylneuraminyltransferase, encoded by SMU97_RS02530.
- alpha-N-Acetylneuraminyl-2,3-beta-D-galactosyl-R + CMP-N-acetyl-beta-neuraminate(2-) <=> alpha-N-Acetylneuraminyl-2,8-alpha-N-acetylneuraminyl-2,3-beta-D- galactosyl-R + CMP + H+ in the cytosol. CMP-N-acetylneuraminate:alpha-N-acetylneuraminyl-2,3-beta-D-galactoside alpha-2,8-N-acetylneuraminyltransferase, encoded by SMU97_RS02530.

Ascorbate and aldarate metabolism
- L-ascorbate-6-phosphate + H2O => 3-keto-L-gulonate-6-phosphate + H+ in the cytosol. L-ascorbate 6-phosphate lactonase (EC 3.1.1.-), encoded by SMU97_RS01695.
- D-Galactarate => 5-Dehydro-4-deoxy-D-glucarate + H2O in the cytosol. galactarate dehydratase (EC 4.2.1.42), encoded by WP_002273831.1 or SMU97_RS08940.

Atrazine degradation
- Biuret + H2O <=> Allophanate + Ammonium in the cytosol. biuret amidohydrolase, encoded by WP_002294310.1 or SMU97_RS00915.
- Biuret + H2O + H+ <=> CO2 + Ammonium + Urea in the cytosol. Biuret amidohydrolase, encoded by WP_002294310.1 or SMU97_RS00915.

C5-branched dibasic acid metabolism
- (3S)-Citryl-CoA <=> Acetyl-CoA + H+ + Oxaloacetate in the cytosol. (3S)-citryl-CoA oxaloacetate-lyase (acetyl-CoA-forming), encoded by WP_002282878.1.
- 2-Oxobutanoate + CO2 <=> H+ + Methyloxaloacetate in the cytosol. methyloxaloacetate carboxy-lyase (2-oxobutanoate-forming), encoded by WP_050541988.1 or SMU97_RS08045.

Toluene degradation
- 4-Methylmuconolactone <=> 3-Methylmuconolactone in the cytosol. 4-Carboxymethyl-4-methylbut-2-en-1,4-olide methylmutase, encoded by WP_032536512.1.

Methane metabolism
- hydroxymethylglutathione + NAD+ <=> S-formylglutathionate(1-) + H+ + NADH in the cytosol. formaldehyde dehydrogenase (EC 1.1.1, 1.1.1.284), encoded by I6L88_RS09435 [WP_002265176.1] or SMU97_RS03475.
- S-(hydroxymethyl)glutathione(1-) + NADP+ <=> S-formylglutathionate(1-) + H+ + NADPH in the cytosol. S-(hydroxymethyl)glutathione:NADP+ oxidoreductase (EC 1.1.1.284), encoded by I6L88_RS09435 [WP_002265176.1] or SMU97_RS03475.

Bile acid metabolism
- Glycodeoxycholic Acid + H2O => deoxycholic acid + Glycine + H+ in the extracellular space. Glycodeoxycholate hydrolysis by bile salt hydrolase (EC 3.5.1.24), encoded by SMU97_RS05665 or WP_002269227.1.
- H2O + Taurodeoxycholic acid => deoxycholic acid + Taurine in the extracellular space. Taurodeoxycholate hydrolysis by bile salt hydrolase (EC 3.5.1.24), encoded by SMU97_RS05665 or WP_002269227.1.

tRNA Charging
- L-Glutamyl-tRNA(Glu) + H+ + NADPH => L-Glutamate 1-semialdehyde + NADP+ + tRNA (Glu) in the cytosol. glutamyl-tRNA reductase (EC 1.2.1.70), no gene assigned.
- ATP + L-glutamate + tRNA (Glu) => AMP + L-Glutamyl-tRNA(Glu) + Diphosphate in the cytosol. Glutamyl-tRNA synthetase (EC 6.1.1.17), encoded by SMU97_RS03765.

Geraniol degradation
- H2O + NAD+ + trans-Citral <=> Geranic acid + 2 H+ + NADH in the cytosol. geranial:NAD+ oxidoreductase, encoded by SMU97_RS02985 or WP_002264294.1.

Biosynthesis of siderophore group nonribosomal peptides
- H2O + Isochorismate => 2,3-Dihydro-2,3-dihydroxybenzoate + Pyruvate in the cytosol. isochorismatase (EC 3.3.2.1), encoded by WP_050556929.1 or SMU97_RS0109675 or WP_002268947.1.

Histone phosphorylation
- Protein serine <=> [Protein]-D-serine in the cytosol. [Protein]-L-serine epimerase, encoded by SMU97_RS08340 or racE [WP_002264058.1].
- ATP + Protein histidine => ADP + H+ + Protein N-pros-phosphohistidine in the cytosol. ATP:protein-L-histidine N(pi)-phosphotransferase, encoded by I6L88_RS00060 [WP_002263443.1] or SMU97_RS05895 or SMU97_RS01445.

Limonene and pinene degradation
- cis-2-Methyl-5-isopropylhexa-2,5-dienal + H2O + NAD+ <=> cis-2-Methyl-5-isopropylhexa-2,5-dienoic acid + 2 H+ + NADH in the cytosol. cis-2-Methyl-5-isopropylhexa-2,5-dienal dehydrogenase, encoded by WP_002264294.1 or SMU97_RS02985.
- H2O + NAD+ + trans-2-Methyl-5-isopropylhexa-2,5-dienal <=> 2 H+ + NADH + trans-2-Methyl-5-isopropylhexa-2,5-dienoic acid in the cytosol. trans-2-Methyl-5-isopropylhexa-2,5-dienal dehydrogenase, encoded by SMU97_RS02985 or WP_002264294.1.

Primary amine metabolism
- H2O + N-Methyl-2-oxoglutaramate <=> 2-Oxoglutarate + methylammonium in the cytosol. N-Methyl-2-oxoglutaramate methylamidohydrolase, encoded by SMU97_RS05595 or WP_002273470.1.

Cyanoamino acid metabolism
- (Z)-Phenylacetaldehyde oxime <=> Benzyl cyanide + H2O in the cytosol. (Z)-phenylacetaldehyde-oxime hydro-lyase, encoded by WP_002264942.1 or SMU97_RS02890.

Oxidative phosphorylation
- H2O + Diphosphate => H+ + 2 phosphate in the cytosol. Inorganic Diphosphatase (EC 3.6.1.1), encoded by WP_002301907.1 or SMU97_RS08180.

Lipoate metabolism
- ATP + Lipoate <=> lipoyl-AMP(1-) + Diphosphate in the cytosol. RE1944 (EC 2.3.1.65), encoded by SMU97_RS00970.

Carbon fixation in photosynthetic organisms
- H2O + Sedoheptulose 1,7-bisphosphate => phosphate + Sedoheptulose 7-phosphate in the cytosol. Sedoheptulose 1,7-bisphosphate 1-phosphohydrolase, encoded by SMU97_RS09060.

Isoquinoline alkaloid biosynthesis
- 5-Hydroxyxanthotoxin + S-Adenosyl-L-methionine <=> S-Adenosyl-L-homocysteine + 5,8-Dimethoxypsoralen + H+ in the cytosol. S-Adenosyl-L-methionine:5-hydroxyfuranocoumarin O-methyltransferase, encoded by WP_002293772.1.

Selenoamino acid metabolism
- H2O + Se-Adenosylselenohomocysteine => Adenosine + Selenohomocysteine in the cytosol. Se-Adenosylselenohomocysteine Hydrolase (EC 3.3.1.1), encoded by SMU97_RS0109675 or WP_002268947.1 or WP_050556929.1.

ROS detoxification
- 2 H+ + 2 superoxide => Hydrogen peroxide + O2 in the cytosol. Superoxide Dismutase (EC 1.15.1.1), encoded by SMU97_RS04975.
- Hydrogen peroxide + Reduced thioredoxin => 2 H2O + Oxidized thioredoxin in the cytosol. hydrogen peroxide reductase (thioredoxin) (EC 1.11.1.7), encoded by SMU97_RS01980 or WP_002293332.1.

Taurine and hypotaurine metabolism
- H2O + Hypotaurine + NAD+ <=> H+ + NADH + Taurine in the cytosol. Hypotaurine:NAD+ Oxidoreductase, encoded by WP_002283279.1.
- L-arginine + Taurine <=> Ornithine + Taurocyamine in the cytosol. L-arginine:taurine amidinotransferase, encoded by SMU97_RS07060.

Others
- ATP + Dephospho-CoA + H+ <=> Adenine + 2-(5-triphosphoribosyl)-3-dephospho-CoA in the cytosol. triphosphoribosyl-dephospho-CoA synthase, encoded by SMU97_RS02040 or SMU97_RS08120 or WP_002266834.1.

CoA catabolism
- N-[(R)-pantothenoyl]-L-cysteinate + ATP <=> N-((R)-4-Phosphopantothenoyl)-L-cysteine + ADP + H+ in the cytosol. ATP:Pantothenate 4-Phosphotransferase (EC 2.7.1.33), encoded by SMU97_RS09475.

Bile acid synthesis
- NAD+ + 5beta-cholestane-3alpha,7alpha,26-triol <=> H+ + NADH + 3alpha,7alpha-dihydroxy-5beta-cholestan-26-al in the cytosol. Alcohol Dehydrogenase Bile Acid Biosynthesis, encoded by SMU97_RS01985 or SMU97_RS00900.